Glycerophospholipid metabolism in Limosilactobacillus reuteri
Subsystem of Lactobacillus reuteri strain LTH2584 (Tjmoutinho/Lactobacillus), a genome-scale metabolic model of Limosilactobacillus reuteri. It holds 9 reactions and 6 genes.
The model file names no subsystems; reactions are grouped by the subsystem or pathway that their identifiers have in BiGG, VMH, KEGG or MetaCyc, so a group may be only a fragment of its pathway.

1. sn-Glycero-3-phosphocholine glycerophosphohydrolase, EC 3.1.4.2, 3.1.4.46
   H2O + Glycerophosphocholine -> H+ + Glycerol-3-phosphate + Choline  (cytosol)
   Genes: 1598__SBML_DOTZSBML_DOT__peg_._1056

2. sn-Glycerol-3-phosphate:NADP+ 2-oxidoreductase, EC 1.1.1.94
   NADP + Glycerol-3-phosphate <-> NADPH + H+ + Glycerone-phosphate  (cytosol)
   Genes: 1598__SBML_DOTZSBML_DOT__peg_._1880 or 1598__SBML_DOTZSBML_DOT__peg_._1880

3. sn-Glycerol-3-phosphate:NAD+ 2-oxidoreductase, EC 1.1.1.8, 1.1.1.94
   NAD + Glycerol-3-phosphate <-> NADH + H+ + Glycerone-phosphate  (cytosol)
   Genes: 1598__SBML_DOTZSBML_DOT__peg_._1880 or 1598__SBML_DOTZSBML_DOT__peg_._1880

4. Acyl-CoA:glycerone-phosphate O-acyltransferase, EC 2.3.1.42
   Glycerone-phosphate + Acyl-CoA <-> CoA + Acylglycerone phosphate  (cytosol)
   Genes: 1598__SBML_DOTZSBML_DOT__peg_._1078

5. sn-Glycero-3-phosphoethanolamine glycerophosphohydrolase, EC 3.1.4.2, 3.1.4.46
   H2O + Glycerophosphoethanolamine <-> H+ + Glycerol-3-phosphate + Aminoethanol  (cytosol)
   Genes: 1598__SBML_DOTZSBML_DOT__peg_._1056

6. CTP:sn-glycerol-3-phosphate cytidylyltransferase, EC 2.7.7.39
   CTP + Glycerol-3-phosphate -> PPi + CDPglycerol  (cytosol)

7. ethanolamine ammonia-lyase (acetaldehyde-forming), EC 4.3.1.7
   Aminoethanol <-> NH3 + Acetaldehyde  (cytosol)
   Genes: 1598__SBML_DOTZSBML_DOT__peg_._158

8. ATP:choline phosphotransferase, EC 2.7.1.32
   ATP + Choline <-> ADP + H+ + Phosphocholine  (cytosol)
   Genes: 1598__SBML_DOTZSBML_DOT__peg_._1711

9. CTP:ethanolamine-phosphate cytidylyltransferase, EC 2.7.7.14
   CTP + Phosphoethanolamine <-> PPi + CDPethanolamine  (cytosol)
   Genes: 1598__SBML_DOTZSBML_DOT__peg_._1500

Genes: 1598__SBML_DOTZSBML_DOT__peg_._158, 1598__SBML_DOTZSBML_DOT__peg_._1880, 1598__SBML_DOTZSBML_DOT__peg_._1056, 1598__SBML_DOTZSBML_DOT__peg_._1500, 1598__SBML_DOTZSBML_DOT__peg_._1711, 1598__SBML_DOTZSBML_DOT__peg_._1078